serinebiosynthesis in an organism or community that the file does not name
Subsystem of Core_model_1_0_0_alpha (Subasree514/Flux_Simulations), a genome-scale metabolic model of an organism or community that the file does not name. It holds 3 reactions.

reaction | equation | compartment | EC | gene rule | PMID
PGLYCDEHYDROG_RXN_p: PGLYCDEHYDROG-RXN:Phosphoglycerate dehydrogenase | NAD + 3-Phosphoglycerate <=> H+ + NADH + 3-P-HYDROXYPYRUVATE | plastid | 1.1.1.95 | - | -
PSERTRANSAM_RXN_p: PSERTRANSAM-RXN:Phosphoserine aminotransferase | L-Glutamate + 3-P-HYDROXYPYRUVATE <=> 3-P-SERINE + 2-KETOGLUTARATE | plastid | 2.6.1.52 | - | -
RXN0_5114_p: RXN0-5114:NIL | 3-P-SERINE + H2O => L-Serine + Pi | plastid | 3.1.3.3 | - | -